Cardiolipin Biosynthesis CL(i-13:0/a-13:0/i-14:0/a-21:0)[rac] (SMP0589591)

Organism: Rattus norvegicus
Category: Metabolite Pathway / Metabolic
Propagated by homology from SMP0357630

Description
Cardiolipin (CL) is an important component of the inner mitochondrial membrane where it constitutes about 20% of the total lipid composition. It is essential for the optimal function of numerous enzymes that are involved in mitochondrial energy metabolism (Wikipedia). Cardiolipin biosynthesis occurs mainly in the mitochondria, but there also exists an alternative synthesis route for CDP-diacylglycerol that takes place in the endoplasmic reticulum. This second route may supplement this pathway. All membrane-localized enzymes are coloured dark green in the image. First, dihydroxyacetone phosphate (or glycerone phosphate) from glycolysis is used by the cytosolic enzyme glycerol-3-phosphate dehydrogenase [NAD(+)] to synthesize sn-glycerol 3-phosphate. Second, the mitochondrial outer membrane enzyme glycerol-3-phosphate acyltransferase esterifies an acyl-group to the sn-1 position of sn-glycerol 3-phosphate to form 1-acyl-sn-glycerol 3-phosphate (lysophosphatidic acid or LPA). Third, the enzyme 1-acyl-sn-glycerol-3-phosphate acyltransferase converts LPA into phosphatidic acid (PA or 1,2-diacyl-sn-glycerol 3-phosphate) by esterifying an acyl-group to the sn-2 position of the glycerol backbone. PA is then transferred to the inner mitochondrial membrane to continue cardiolipin synthesis. Fourth, magnesium-dependent phosphatidate cytidylyltransferase catalyzes the conversion of PA into CDP-diacylglycerol. Fifth, CDP-diacylglycerol--glycerol-3-phosphate 3-phosphatidyltransferase synthesizes phosphatidylglycerophosphate (PGP). Sixth, phosphatidylglycerophosphatase and protein-tyrosine phosphatase dephosphorylates PGP to form phosphatidylglycerol (PG). Last, cardiolipin synthase catalyzes the synthesis of cardiolipin by transferring a phosphatidyl group from a second CDP-diacylglycerol to PG. It requires a divalent metal cation cofactor.

References
PMID 15057822, PMID 22673903, PMID 15489334, PMID 15632090